Polyketide sugar unit biosynthesis - Riemerella anatipestifer CH3
KEGG pathway rat00523
Organism: Riemerella anatipestifer CH3 (Prokaryotes > Bacteria > Bacteroidota > Riemerella)
Derived from the reference map by orthology, which does not show that the pathway is active here.
Class: Metabolism > Metabolism of terpenoids and polyketides

dTDP-L-Rha biosynthesis, Glc-1P => dTDP-L-Rha (module M00793, complete in this genome):
(1) D-Glucose 1-phosphate => dTDP-glucose. dTTP + D-Glucose 1-phosphate <=> Diphosphate + dTDP-glucose (R02328, EC 2.7.7.24). Catalysed by glucose-1-phosphate thymidylyltransferase: M949_1620, M949_0871.
(2) dTDP-glucose => dTDP-4-oxo-6-deoxy-D-glucose. dTDP-glucose <=> dTDP-4-oxo-6-deoxy-D-glucose + H2O (R06513, EC 4.2.1.46). Catalysed by dTDP-glucose 4,6-dehydratase: M949_1619.
(3) dTDP-4-oxo-6-deoxy-D-glucose <=> dTDP-4-dehydro-beta-L-rhamnose (R06514, EC 5.1.3.13). Catalysed by dTDP-4-dehydrorhamnose 3,5-epimerase: M949_1618.
(4) dTDP-4-dehydro-beta-L-rhamnose => dTDP-L-rhamnose. dTDP-L-rhamnose + NADP+ <=> dTDP-4-dehydro-beta-L-rhamnose + NADPH + H+ (R02777, EC 1.1.1.133). Catalysed by dTDP-4-dehydrorhamnose reductase: M949_1296.

Modules complete in this genome:
* dTDP-L-Rha biosynthesis, Glc-1P => dTDP-L-Rha (M00793)
